Path2Models BMID000000140425: Vitamin B6 metabolism
Organism: Gramella forsetii (strain KT0803)
15 reactions and 11 genes.
The model assigns no subsystems; reactions are grouped by the KEGG pathway of their KEGG reaction, so a group may be only a fragment of its pathway. Arrows are two-way because the pipeline did not curate directions.

reaction | equation | compartment | EC | gene rule | PMID
Pyridoxamine-5'-phosphate:oxygen oxidoreductase (deaminating) | H2O + pyridoxamine 5'-phosphate(1-) + dioxygen ⇌ NH4(+) + pyridoxal 5'-phosphate + hydrogen peroxide | intracellular | 1.4.3.5 | GFO_1835 or MetaCyc_GI79_1835_MONOMER | -
Pyridoxamine:oxygen oxidoreductase (deaminating) | H2O + dioxygen + pyridoxaminium(1+) ⇌ NH4(+) + hydrogen peroxide + pyridoxal | intracellular | 1.4.3.5 | GFO_1835 | -
Pyridoxine:oxygen oxidoreductase (deaminating) | dioxygen + pyridoxine ⇌ hydrogen peroxide + pyridoxal | intracellular | 1.1.3.12, 1.4.3.5 | GFO_1835 | -
Pyridoxine:NADP+ 4-oxidoreductase | H(+) + pyridoxal + NADPH ⇌ pyridoxine + NADP(+) | intracellular | 1.1.1.65 | GFO_1835 | -
ATP:pyridoxine 5'-phosphotransferase | H(+) + pyridoxine 5'-phosphate(2-) + ADP ⇌ ATP + pyridoxine | intracellular | 2.7.1.-, 2.7.1.35 | - | -
ATP:pyridoxal 5'-phosphotransferase | H(+) + pyridoxal 5'-phosphate + ADP ⇌ ATP + pyridoxal | intracellular | 2.7.1.35 | - | -
Pyridoxine 5-phosphate:oxygen oxidoreductase | dioxygen + pyridoxine 5'-phosphate(2-) ⇌ pyridoxal 5'-phosphate + hydrogen peroxide | intracellular | 1.4.3.5 | GFO_1835 or MetaCyc_GI79_1835_MONOMER | -
pyridoxine 5'-phosphate synthase | H(+) + 2 H2O + pyridoxine 5'-phosphate(2-) + phosphate ⇌ 3-ammonio-2-oxopropyl phosphate(1-) + 1-deoxy-D-xylulose 5-phosphate(2-) | intracellular | 2.6.99.2 | GFO_0217 or MetaCyc_GI79_217_MONOMER | -
R07406 | 2 H(+) + (2S)-2-amino-3-oxo-4-(phosphonatooxy)butanoate ⇌ 3-ammonio-2-oxopropyl phosphate(1-) + CO(2) | intracellular | 1.1.1.262 | - | -
ATP:pyridoxal 5'-phosphotransferase | H(+) + pyridoxamine 5'-phosphate(1-) + ADP ⇌ ATP + pyridoxaminium(1+) | intracellular | 2.7.1.35 | - | -
O-Phospho-4-hydroxy-L-threonine phospho-lyase (adding water) | H2O + 4-(phosphonooxy)-L-threonine ⇌ 4-hydroxy-L-threonine + phosphate | intracellular | 4.2.3.1 | GFO_1968 | -
NAD-dependent threonine 4-phosphate dehydrogenase | 2 H(+) + NADH(2-) + (2S)-2-amino-3-oxo-4-(phosphonatooxy)butanoate ⇌ 4-(phosphonooxy)-L-threonine + NAD(+) | intracellular | 1.1.1.262 | GFO_3339 or MetaCyc_GI79_3339_MONOMER | -
4-phospho-D-erythronate:NAD+ 2-oxidoreductase | H(+) + NADH(2-) + (R)-3-hydroxy-2-oxo-4-(phosphonatoooxy)butanoate ⇌ 4-O-phosphonato-D-erythronate(3-) + NAD(+) | intracellular | 1.1.1.290 | MetaCyc_GI79_1469_MONOMER | -
D-erythrose 4-phosphate:NAD+ oxidoreductase | H2O + D-erythrose 4-phosphate(2-) + NAD(+) ⇌ 2 H(+) + NADH(2-) + 4-O-phosphonato-D-erythronate(3-) | intracellular | 1.2.1.72 | MetaCyc_GI79_2704_MONOMER | -
O-Phospho-4-hydroxy-L-threonine:2-oxoglutarate aminotransferase | 2-oxoglutarate + 4-(phosphonooxy)-L-threonine ⇌ (R)-3-hydroxy-2-oxo-4-(phosphonatoooxy)butanoate + L-glutamate | intracellular | 2.6.1.52 | GFO_1470 or MetaCyc_GI79_1470_MONOMER | -